Model Exported from COBRA Toolbox (sybirg/S12_gem): glycolysis III (from glucose)
Organism: an organism or community that the file does not name
8 reactions and 9 genes.

1. glucokinase;alpha-D-glucopyranose 6-kinase;ATP:D-glucose 6-phosphotransferase;hexokinase (GLUCOKIN-RXN)
   ATP + D-Glucose → ADP + D-glucose-6-phosphate + H+  (unknownCompartment1)
   Genes: RPPX_RS04070

2. phosphohexose isomerase;phosphoglucose isomerase;glucose-6-phosphate isomerase;Glucose-6-phosphate isomerase;glucose 6-phosphate isomerase (PGLUCISOM-RXN)
   D-glucose-6-phosphate ⇌ beta-D-fructofuranose 6-phosphate  (unknownCompartment1)
   Genes: RPPX_RS13505

3. glyceraldehyde-3-phosphate dehydrogenase;NAD-dependent glyceraldehyde-3-phosphate dehydrogenase;NAD+-dependent glyceraldehyde-3-phosphate dehydrogenase;glyceraldehyde 3-phosphate dehydrogenase (GAPOXNPHOSPHN-RXN)
   D-glyceraldehyde 3-phosphate + NAD+ + phosphate ⇌ 3-phospho-D-glyceroyl-phosphate + NADH + H+  (unknownCompartment1)
   Genes: RPPX_RS18075

4. phosphoglycerate kinase;3-phosphoglycerate kinase (PHOSGLYPHOS-RXN)
   ATP + 3-phospho-D-glycerate ⇌ ADP + 3-phospho-D-glyceroyl-phosphate  (unknownCompartment1)
   Genes: RPPX_RS11705

5. 2,3-bisphosphoglycerate-independent phosphoglycerate mutase;2,3-bisphosphoglycerate-dependent phosphoglycerate mutase;cofactor-independent phosphoglycerate mutase (3PGAREARR-RXN)
   2-phospho-D-glycerate ⇌ 3-phospho-D-glycerate  (unknownCompartment1)
   Genes: RPPX_RS11245

6. enolase;phosphoglycerate enolase;phosphopyruvate hydratase (2PGADEHYDRAT-RXN)
   2-phospho-D-glycerate ⇌ phosphoenolpyruvate + H2O  (unknownCompartment1)
   Genes: RPPX_RS15495

7. pyruvate kinase (PEPDEPHOS-RXN)
   ADP + phosphoenolpyruvate + H+ → ATP + pyruvate  (unknownCompartment1)
   Genes: RPPX_RS01615 or RPPX_RS14525

8. triose phosphate isomerase;D-glyceraldehyde-3-phosphate aldose-ketose-isomerase;triosephosphate isomerase;triose-phosphate isomerase (TRIOSEPISOMERIZATION-RXN)
   D-glyceraldehyde 3-phosphate ⇌ glycerone phosphate  (unknownCompartment1)
   Genes: RPPX_RS13420